Starch and sucrose metabolism in [Bacillus thuringiensis] serovar konkukian str. 97-27
Subsystem of KBase model GCF_000008505.1, a genome-scale metabolic model of [Bacillus thuringiensis] serovar konkukian str. 97-27. It holds 6 reactions and 6 genes.
The model file names no subsystems; reactions are grouped by the subsystem or pathway that their identifiers have in BiGG, VMH, KEGG or MetaCyc, so a group may be only a fragment of its pathway.

1. ATP:alpha-D-glucose-1-phosphate adenylyltransferase (rxn00695_c0), EC 2.7.7.27
   ATP + Glucose-1-phosphate <-> PPi + ADPglucose  (cytosol)
   Genes: BT9727_4597 and BT9727_4598

2. cellobiose glucohydrolase (rxn00020_c0), EC 3.2.1.21
   H2O + CELB -> 2 beta-D-Glucose  (cytosol)
   Genes: BT9727_0878

3. alpha,alpha-Trehalose-6-phosphate phosphoglucohydrolase (rxn00606_c0), EC 3.2.1.122, 3.2.1.93
   H2O + Trehalose 6-phosphate <-> D-Glucose + D-glucose-6-phosphate  (cytosol)
   Genes: BT9727_0543

4. Maltodextrin glucosidase (maltotriose) (rxn05746_c0), EC 2.4.1.8, 3.2.1.20
   H2O + Amylotriose <-> D-Glucose + Maltose  (cytosol)
   Genes: BT9727_3756

5. maltose glucohydrolase (rxn00022_c0), EC 3.2.1.20
   H2O + Maltose -> 2 D-Glucose  (cytosol)
   Genes: BT9727_3756 or BT9727_0347

6. cellobiose glucohydrolase (rxn00222_c0), EC 3.2.1.21, 3.2.1.74
   H2O + CELB -> 2 D-Glucose  (cytosol)
   Genes: BT9727_0878